# Microbial metabolism in diverse environments - Mycobacterium sp. JS623 (part 2 of 3)
KEGG pathway msa01120
Organism: Mycobacterium sp. JS623 (Prokaryotes > Bacteria > Actinomycetota > Mycobacterium)
Derived from the reference map by orthology, which does not show that the pathway is active here.

[Further reactions]
* Acetaldehyde <=> Acetate. Acetaldehyde + NADP+ + H2O <=> Acetate + NADPH + H+ (R00711, EC 1.2.1.-). Catalysed by aldehyde dehydrogenase: Mycsm_01088.
* Ethylene <=> Ethylene oxide. Ethylene + Oxygen + NADH + H+ <=> Ethylene oxide + NAD+ + H2O (R05444, EC 1.14.13.69). Catalysed by alkene monooxygenase alpha subunit: Mycsm_01891; alkene monooxygenase beta subunit: Mycsm_01889; alkene monooxygenase coupling protein: Mycsm_01890; alkene monooxygenase reductase: Mycsm_01892.
* Glycolate <=> Glyoxylate. Glycolate + Oxygen <=> Glyoxylate + Hydrogen peroxide (R00475, EC 1.1.3.15). Catalysed by glycolate dehydrogenase FAD-linked subunit: Mycsm_04823.
* Glycolate <=> Glyoxylate. Glycolate + Acceptor <=> Glyoxylate + Reduced acceptor (R00476, EC 1.1.99.14). Catalysed by glycolate dehydrogenase FAD-linked subunit: Mycsm_04823.
* Ethylene oxide <=> 2-Hydroxyethyl-CoM. Ethylene oxide + Coenzyme M <=> 2-Hydroxyethyl-CoM (R11897, EC 4.4.1.23). Catalysed by 2-hydroxypropyl-CoM lyase: Mycsm_01887.
* Succinate + 2-Hydroxy-2,4-pentadienoate <=> 2-Hydroxy-6-oxonona-2,4-diene-1,9-dioate. 2-Hydroxy-2,4-pentadienoate + Succinate <=> 2-Hydroxy-6-oxonona-2,4-diene-1,9-dioate + H2O (R02603, EC 3.7.1.14). Catalysed by 2-hydroxy-6-oxonona-2,4-dienedioate hydrolase: Mycsm_04477, Mycsm_04570.
* (S)-Malate <=> Glyoxylate. (S)-Malate + CoA <=> Acetyl-CoA + H2O + Glyoxylate (R00472, EC 2.3.3.9). Catalysed by malate synthase: Mycsm_03268.
* Pyruvate <=> Phosphoenolpyruvate. ATP + Pyruvate <=> ADP + Phosphoenolpyruvate (R00200, EC 2.7.1.40). Catalysed by pyruvate kinase: Mycsm_01493, Mycsm_02993.
* Phosphoenolpyruvate <=> Enolpyruvoyl-2-diphospho-5'-guanosine. Phosphoenolpyruvate + GTP <=> Enolpyruvoyl-2-diphospho-5'-guanosine + Diphosphate (R12646, EC 2.7.7.105). Catalysed by 2-phospho-L-lactate/phosphoenolpyruvate guanylyltransferase: Mycsm_02262.
* Enolpyruvoyl-2-diphospho-5'-guanosine + 7,8-Didemethyl-8-hydroxy-5-deazariboflavin <=> Dehydro coenzyme F420-0. Enolpyruvoyl-2-diphospho-5'-guanosine + 7,8-Didemethyl-8-hydroxy-5-deazariboflavin <=> GMP + Dehydro coenzyme F420-0 (R12648, EC 2.7.8.28). Catalysed by LPPG:FO 2-phospho-L-lactate transferase: Mycsm_01371.
* Dehydro coenzyme F420-0 <=> Coenzyme F420-0. Coenzyme F420-0 + FMN <=> Dehydro coenzyme F420-0 + Reduced FMN (R12720, EC 1.3.8.17). Catalysed by dehydro coenzyme F420 reductase / coenzyme F420-0:L-glutamate ligase / coenzyme F420-1:gamma-L-glutamate ligase: Mycsm_01370.
* Pyruvate <=> Acetyl-CoA. Pyruvate + CoA + NAD+ <=> Acetyl-CoA + CO2 + NADH + H+ (R00209, EC 1.2.1.104). Catalysed by pyruvate dehydrogenase E1 component: Mycsm_03976; dihydrolipoyl dehydrogenase: Mycsm_00516, Mycsm_01826, Mycsm_03597; pyruvate dehydrogenase E2 component (dihydrolipoyllysine-residue acetyltransferase): Mycsm_03919.
* Succinate semialdehyde <=> Succinate. Succinate semialdehyde + NAD+ + H2O <=> Succinate + NADH + H+ (R00713, EC 1.2.1.16). Catalysed by succinate-semialdehyde dehydrogenase / glutarate-semialdehyde dehydrogenase: Mycsm_01926, Mycsm_05295.
* Succinate semialdehyde <=> Succinate. Succinate semialdehyde + NADP+ + H2O <=> Succinate + NADPH + H+ (R00714, EC 1.2.1.16, 1.2.1.79). Catalysed by succinate-semialdehyde dehydrogenase / glutarate-semialdehyde dehydrogenase: Mycsm_01926, Mycsm_05295.
* (S)-3-Hydroxybutanoyl-CoA <=> Acetoacetyl-CoA. (S)-3-Hydroxybutanoyl-CoA + NADP+ <=> Acetoacetyl-CoA + NADPH + H+ (R01976, EC 1.1.1.157). Catalysed by 3-hydroxybutyryl-CoA dehydrogenase: Mycsm_00524, Mycsm_04339.
* 4-Methylcatechol <=> 3-Methyl-cis,cis-hexadienedioate. 4-Methylcatechol + Oxygen <=> 3-Methyl-cis,cis-hexadienedioate (R05299, EC 1.13.11.1). Catalysed by catechol 1,2-dioxygenase: Mycsm_01970.
* Oxaloacetate <=> Phosphoenolpyruvate. GTP + Oxaloacetate <=> GDP + Phosphoenolpyruvate + CO2 (R00431, EC 4.1.1.32). Catalysed by phosphoenolpyruvate carboxykinase (GTP): Mycsm_00143.
* Oxaloacetate <=> Phosphoenolpyruvate. ITP + Oxaloacetate <=> IDP + Phosphoenolpyruvate + CO2 (R00726, EC 4.1.1.32). Catalysed by phosphoenolpyruvate carboxykinase (GTP): Mycsm_00143.
* Adipyl-CoA <=> 5-Carboxy-2-pentenoyl-CoA. Adipyl-CoA + FAD <=> 5-Carboxy-2-pentenoyl-CoA + FADH2 (R06943, EC 1.3.99.-). Catalysed by acyl-CoA dehydrogenase: Mycsm_02091.
* L-Glutamate <=> L-Glutamine. 2 L-Glutamate + NADP+ <=> L-Glutamine + 2-Oxoglutarate + NADPH + H+ (R00114, EC 1.4.1.13). Catalysed by glutamate synthase (NADPH) large chain: Mycsm_02991, Mycsm_06247; glutamate synthase (NADPH) small chain: Mycsm_02992, Mycsm_06246.
* L-Glutamate <=> 2-Oxoglutarate. L-Glutamate + NAD+ + H2O <=> 2-Oxoglutarate + Ammonia + NADH + H+ (R00243, EC 1.4.1.2). Catalysed by glutamate dehydrogenase: Mycsm_04289.
* 2-Oxoglutarate <=> Succinyl-CoA. 2-Oxoglutarate + CoA + NAD+ <=> Succinyl-CoA + CO2 + NADH + H+ (R08549, EC 1.2.1.105). Catalysed by dihydrolipoyl dehydrogenase: Mycsm_00516, Mycsm_01826, Mycsm_03597; multifunctional 2-oxoglutarate metabolism enzyme: Mycsm_04837.
* L-Glutamate <=> 4-Aminobutanoate. L-Glutamate <=> 4-Aminobutanoate + CO2 (R00261, EC 4.1.1.15). Catalysed by glutamate decarboxylase: Mycsm_01107.
* 4-Aminobutanoate <=> Succinate semialdehyde. 4-Aminobutanoate + 2-Oxoglutarate <=> Succinate semialdehyde + L-Glutamate (R01648, EC 2.6.1.19). Catalysed by 4-aminobutyrate aminotransferase / (S)-3-amino-2-methylpropionate transaminase / 5-aminovalerate transaminase: Mycsm_02726.
* L-Glutamate <=> L-Glutamyl-tRNA(Glu). tRNA(Glu) + L-Glutamate + ATP <=> L-Glutamyl-tRNA(Glu) + Diphosphate + AMP (R05578, EC 6.1.1.17). Catalysed by glutamyl-tRNA synthetase: Mycsm_02253, Mycsm_06087.
* L-Glutamyl-tRNA(Glu) <=> (S)-4-Amino-5-oxopentanoate. L-Glutamyl-tRNA(Glu) + NADPH + H+ <=> (S)-4-Amino-5-oxopentanoate + tRNA(Glu) + NADP+ (R04109, EC 1.2.1.70). Catalysed by glutamyl-tRNA reductase: Mycsm_00563.
* (S)-4-Amino-5-oxopentanoate <=> 5-Aminolevulinate. 5-Aminolevulinate <=> (S)-4-Amino-5-oxopentanoate (R02272, EC 5.4.3.8). Catalysed by glutamate-1-semialdehyde 2,1-aminomutase: Mycsm_00579.
* 5-Aminolevulinate <=> Porphobilinogen. 2 5-Aminolevulinate <=> Porphobilinogen + 2 H2O (R00036, EC 4.2.1.24). Catalysed by porphobilinogen synthase: Mycsm_00566.
* Porphobilinogen <=> Hydroxymethylbilane. 4 Porphobilinogen + H2O <=> Hydroxymethylbilane + 4 Ammonia (R00084, EC 2.5.1.61). Catalysed by hydroxymethylbilane synthase: Mycsm_00564.
* Hydroxymethylbilane <=> Uroporphyrinogen III. Hydroxymethylbilane <=> Uroporphyrinogen III + H2O (R03165, EC 4.2.1.75). Catalysed by uroporphyrinogen-III synthase: Mycsm_00224; uroporphyrinogen III methyltransferase / synthase: Mycsm_00565.
* Uroporphyrinogen III <=> Precorrin 2. 2 S-Adenosyl-L-methionine + Uroporphyrinogen III <=> 2 S-Adenosyl-L-homocysteine + Precorrin 2 (R03194, EC 2.1.1.107). Catalysed by uroporphyrin-III C-methyltransferase / precorrin-2 dehydrogenase / sirohydrochlorin ferrochelatase: Mycsm_02469; uroporphyrinogen III methyltransferase / synthase: Mycsm_00565.
* Precorrin 2 <=> Sirohydrochlorin. Precorrin 2 + NAD+ <=> Sirohydrochlorin + NADH + H+ (R03947, EC 1.3.1.76). Catalysed by uroporphyrin-III C-methyltransferase / precorrin-2 dehydrogenase / sirohydrochlorin ferrochelatase: Mycsm_02469.
* Isocitrate <=> Glyoxylate. Isocitrate <=> Succinate + Glyoxylate (R00479, EC 4.1.3.1). Catalysed by isocitrate/methylisocitrate lyase: Mycsm_00523, Mycsm_03482.
* 3-Phospho-D-glycerate <=> 3-Phosphonooxypyruvate. 3-Phospho-D-glycerate + NAD+ <=> 3-Phosphonooxypyruvate + NADH + H+ (R01513, EC 1.1.1.95). Catalysed by D-3-phosphoglycerate dehydrogenase / 2-oxoglutarate reductase: Mycsm_01043, Mycsm_02247.
* D-Fructose 6-phosphate <=> D-Erythrose 4-phosphate. D-Fructose 6-phosphate + Orthophosphate <=> Acetyl phosphate + D-Erythrose 4-phosphate + H2O (R00761, EC 4.1.2.22). Catalysed by xylulose-5-phosphate/fructose-6-phosphate phosphoketolase: Mycsm_03297.
* D-Fructose 6-phosphate <=> D-Fructose 1,6-bisphosphate. Diphosphate + D-Fructose 6-phosphate <=> Orthophosphate + D-Fructose 1,6-bisphosphate (R00764, EC 2.7.1.90). Catalysed by ATP-dependent phosphofructokinase / diphosphate-dependent phosphofructokinase: Mycsm_02231.
* D-Ribose 5-phosphate <=> 5-Phospho-alpha-D-ribose 1-diphosphate. ATP + D-Ribose 5-phosphate <=> AMP + 5-Phospho-alpha-D-ribose 1-diphosphate (R01049, EC 2.7.6.1). Catalysed by ribose-phosphate pyrophosphokinase: Mycsm_05164.
* Hydrogen sulfide + O-Acetyl-L-serine <=> Acetate + L-Cysteine. O-Acetyl-L-serine + Hydrogen sulfide <=> L-Cysteine + Acetate (R00897, EC 2.5.1.47). Catalysed by cysteine synthase: Mycsm_05991.
* L-Serine <=> 5,10-Methylenetetrahydromethanopterin. L-Serine + 5,6,7,8-Tetrahydromethanopterin <=> 5,10-Methylenetetrahydromethanopterin + Glycine + H2O (R09099, EC 2.1.2.1). Catalysed by glycine hydroxymethyltransferase: Mycsm_03746, Mycsm_05067.
* 2-Phospho-D-glycerate <=> 3-Phospho-D-glycerate (R01518, EC 5.4.2.11). Catalysed by 2,3-bisphosphoglycerate-dependent phosphoglycerate mutase: Mycsm_00545.
* alpha-D-Glucose 6-phosphate <=> beta-D-Fructose 6-phosphate (R02740, EC 5.3.1.9). Catalysed by glucose-6-phosphate isomerase: Mycsm_05296.
* Homogentisate <=> 4-Maleylacetoacetate. Homogentisate + Oxygen <=> 4-Maleylacetoacetate (R02519, EC 1.13.11.5). Catalysed by homogentisate 1,2-dioxygenase: Mycsm_01559.
* Benzene-1,2,4-triol <=> 2-Maleylacetate. Benzene-1,2,4-triol + Oxygen <=> 2-Maleylacetate (R03891, EC 1.13.11.37). Catalysed by hydroxyquinol 1,2-dioxygenase: Mycsm_06636.
* Benzene-1,2,4-triol <=> 3-Hydroxy-cis,cis-muconate. Benzene-1,2,4-triol + Oxygen <=> 3-Hydroxy-cis,cis-muconate (R04061, EC 1.13.11.37). Catalysed by hydroxyquinol 1,2-dioxygenase: Mycsm_06636.
* 2,5-Dihydroxybenzoate <=> Maleylpyruvate. 2,5-Dihydroxybenzoate + Oxygen <=> Maleylpyruvate (R02656, EC 1.13.11.4). Catalysed by gentisate 1,2-dioxygenase: Mycsm_01818.
* Formate <=> CO2. Formate + NAD+ <=> H+ + CO2 + NADH (R00519, EC 1.17.1.9). Catalysed by formate dehydrogenase major subunit: Mycsm_01500; formate dehydrogenase iron-sulfur subunit: Mycsm_01499; formate dehydrogenase subunit delta: Mycsm_01501; formate dehydrogenase subunit gamma: Mycsm_01498.
* 3-Hydroxybenzoate <=> 2,5-Dihydroxybenzoate. 3-Hydroxybenzoate + Oxygen + NADH + H+ <=> 2,5-Dihydroxybenzoate + NAD+ + H2O (R02589, EC 1.14.13.24). Catalysed by 3-hydroxybenzoate 6-monooxygenase: Mycsm_01819.
* S-(Hydroxymethyl)glutathione <=> S-Formylglutathione. S-(Hydroxymethyl)glutathione + NAD+ <=> S-Formylglutathione + NADH + H+ (R06983, EC 1.1.1.284). Catalysed by S-(hydroxymethyl)glutathione dehydrogenase / alcohol dehydrogenase: Mycsm_00104, Mycsm_05684.
* Methylamine <=> N-Methyl-L-glutamate. Methylamine + L-Glutamate <=> Ammonia + N-Methyl-L-glutamate (R01586, EC 2.1.1.21). Catalysed by methylamine---glutamate N-methyltransferase subunit A: Mycsm_06042; methylamine---glutamate N-methyltransferase subunit B: Mycsm_06043; methylamine---glutamate N-methyltransferase subunit C: Mycsm_06044.
* 2,6-Dihydroxypyridine <=> 2,3,6-Trihydroxypyridine. 2,6-Dihydroxypyridine + Oxygen + NADH + H+ <=> 2,3,6-Trihydroxypyridine + NAD+ + H2O (R04130, EC 1.14.13.10). Catalysed by 2,6-dihydroxypyridine 3-monooxygenase: Mycsm_00621.
* Toluene <=> o-Cresol. Toluene + Oxygen + NADH + H+ <=> o-Cresol + NAD+ + H2O (R03560, EC 1.14.13.243). Catalysed by phenol/toluene 2-monooxygenase (NADH) P3/A3: Mycsm_01966; phenol/toluene 2-monooxygenase (NADH) P1/A1: Mycsm_01964; phenol/toluene 2-monooxygenase (NADH) P2/A2: Mycsm_01965; phenol/toluene 2-monooxygenase (NADH) P4/A4: Mycsm_01967; phenol/toluene 2-monooxygenase (NADH) P5/A5: Mycsm_01968.
* o-Cresol <=> 2,3-Dihydroxytoluene. o-Cresol + Oxygen + NADH + H+ <=> 2,3-Dihydroxytoluene + NAD+ + H2O (R03608, EC 1.14.13.243). Catalysed by phenol/toluene 2-monooxygenase (NADH) P3/A3: Mycsm_01966; phenol/toluene 2-monooxygenase (NADH) P1/A1: Mycsm_01964; phenol/toluene 2-monooxygenase (NADH) P2/A2: Mycsm_01965; phenol/toluene 2-monooxygenase (NADH) P4/A4: Mycsm_01967; phenol/toluene 2-monooxygenase (NADH) P5/A5: Mycsm_01968.
* D-Gluconic acid <=> 6-Phospho-D-gluconate. ATP + D-Gluconic acid <=> ADP + 6-Phospho-D-gluconate (R01737, EC 2.7.1.12). Catalysed by gluconokinase: Mycsm_03682.
* L-Aspartate 4-semialdehyde <=> (2S,4S)-4-Hydroxy-2,3,4,5-tetrahydrodipicolinate. L-Aspartate 4-semialdehyde + Pyruvate <=> (2S,4S)-4-Hydroxy-2,3,4,5-tetrahydrodipicolinate + H2O (R10147, EC 4.3.3.7). Catalysed by 4-hydroxy-tetrahydrodipicolinate synthase: Mycsm_01925, Mycsm_02110, Mycsm_02517.
* 3-Hydroxypimeloyl-CoA <=> 3-Oxopimeloyl-CoA. 3-Hydroxypimeloyl-CoA + NAD+ <=> 3-Oxopimeloyl-CoA + NADH + H+ (R05305, EC 1.1.1.35). Catalysed by 3-hydroxyacyl-CoA dehydrogenase / enoyl-CoA hydratase / 3-hydroxybutyryl-CoA epimerase: Mycsm_05491.
* 3-Oxopimeloyl-CoA <=> Glutaryl-CoA. 3-Oxopimeloyl-CoA + CoA <=> Glutaryl-CoA + Acetyl-CoA (R05586, EC 2.3.1.16). Catalysed by acetyl-CoA acyltransferase: Mycsm_01956, Mycsm_02106, Mycsm_02765, Mycsm_04528, Mycsm_04579, Mycsm_04649, Mycsm_04990, Mycsm_05108.
* 5-Hydroxy-2-oxo-4-ureido-2,5-dihydro-1H-imidazole-5-carboxylate <=> (S)-Allantoin. 5-Hydroxy-2-oxo-4-ureido-2,5-dihydro-1H-imidazole-5-carboxylate <=> (S)-Allantoin + CO2 (R06604, EC 4.1.1.97). Catalysed by 2-oxo-4-hydroxy-4-carboxy-5-ureidoimidazoline decarboxylase: Mycsm_05936.
* (S)-Allantoin <=> Allantoate. (S)-Allantoin + H2O <=> Allantoate (R02425, EC 3.5.2.5). Catalysed by allantoinase: Mycsm_03210.
* Allantoate <=> (S)-Ureidoglycolate + Urea. Allantoate + H2O <=> (S)-Ureidoglycolate + Urea (R02422, EC 3.5.3.4). Catalysed by allantoicase: Mycsm_03212.
* Urea <=> HCO3- + Ammonia. Urea + 2 H2O <=> HCO3- + 2 Ammonia (R13420, EC 3.5.1.5). Catalysed by urease subunit alpha: Mycsm_03281; urease subunit beta: Mycsm_03280; urease subunit gamma: Mycsm_03279.
* Ammonia <=> L-Glutamine. ATP + L-Glutamate + Ammonia <=> ADP + Orthophosphate + L-Glutamine (R00253, EC 6.3.1.2). Catalysed by glutamine synthetase: Mycsm_02448, Mycsm_03341, Mycsm_03353, Mycsm_03925, Mycsm_03932, Mycsm_04125, Mycsm_04248, Mycsm_04755, Mycsm_06041.
* (S)-Allantoin <=> (R)(-)-Allantoin (R03925, EC 5.1.99.3). Catalysed by allantoin racemase: Mycsm_03211.
* Acrylic acid <=> Propenoyl-CoA. Acetyl-CoA + Acrylic acid <=> Acetate + Propenoyl-CoA (R05509, EC 2.8.3.12). Catalysed by glutaconate CoA-transferase, subunit A: Mycsm_01884, Mycsm_01972; glutaconate CoA-transferase, subunit B: Mycsm_01885, Mycsm_01973.
* Acrylic acid <=> Acrylamide. Acrylic acid + Ammonia <=> Acrylamide + H2O (R05551, EC 3.5.1.4). Catalysed by amidase: Mycsm_01220, Mycsm_02361, Mycsm_02570, Mycsm_03433, Mycsm_04086, Mycsm_04470, Mycsm_04812.
* Acrylamide <=> Acrylonitrile. Acrylamide <=> Acrylonitrile + H2O (R05379, EC 4.2.1.84). Catalysed by nitrile hydratase subunit alpha: Mycsm_00849, Mycsm_04143; nitrile hydratase subunit beta: Mycsm_00848, Mycsm_04142.
* 3'-Phosphoadenylyl sulfate <=> Adenylyl sulfate. 3'-Phosphoadenylyl sulfate + H2O <=> Adenylyl sulfate + Orthophosphate (R00508, EC 3.1.3.7). Catalysed by 3'(2'), 5'-bisphosphate nucleotidase: Mycsm_03810, Mycsm_04760; bifunctional oligoribonuclease and PAP phosphatase NrnA: Mycsm_02482.
* Sulfite <=> Sulfate. Sulfite + Oxygen + H2O <=> Sulfate + Hydrogen peroxide (R00533, EC 1.8.3.1). Catalysed by sulfite oxidase: Mycsm_03617.
* O-Succinyl-L-homoserine + Hydrogen sulfide <=> L-Homocysteine + Succinate (R01288, EC 2.5.1.48, 2.5.1.-). Catalysed by cystathionine gamma-synthase: Mycsm_05082; O-succinylhomoserine sulfhydrylase: Mycsm_00411.
* Hydrogen sulfide <=> Sulfur. Hydrogen sulfide + NAD+ <=> Sulfur + NADH + H+ (R10419, EC 1.8.1.18). Catalysed by CoA-dependent NAD(P)H sulfur oxidoreductase: Mycsm_01876.
* Hydrogen sulfide <=> Sulfur. Hydrogen sulfide + NADP+ <=> Sulfur + NADPH + H+ (R10438, EC 1.8.1.18). Catalysed by CoA-dependent NAD(P)H sulfur oxidoreductase: Mycsm_01876.
* 3-Oxoadipate <=> 2-Maleylacetate. 3-Oxoadipate + NAD+ <=> 2-Maleylacetate + NADH + H+ (R02988, EC 1.3.1.32). Catalysed by maleylacetate reductase: Mycsm_06637.
* 3-Oxoadipate <=> 2-Maleylacetate. 3-Oxoadipate + NADP+ <=> 2-Maleylacetate + NADPH + H+ (R02989, EC 1.3.1.32). Catalysed by maleylacetate reductase: Mycsm_06637.
* 3-Oxoadipate <=> 3-Oxoadipyl-CoA. Succinyl-CoA + 3-Oxoadipate <=> Succinate + 3-Oxoadipyl-CoA (R02990, EC 2.8.3.6). Catalysed by 3-oxoadipate CoA-transferase, alpha subunit: Mycsm_06645; 3-oxoadipate CoA-transferase, beta subunit: Mycsm_06646.
* Methanethiol <=> Dimethyl sulfide. S-Adenosyl-L-methionine + Methanethiol <=> S-Adenosyl-L-homocysteine + Dimethyl sulfide (R11546, EC 2.1.1.334). Catalysed by methanethiol S-methyltransferase: Mycsm_00891.
* Thiosulfate <=> Sulfite. Thiosulfate + Cyanide ion <=> Sulfite + Thiocyanate (R01931, EC 2.8.1.1). Catalysed by thiosulfate/3-mercaptopyruvate sulfurtransferase: Mycsm_01332, Mycsm_05615, Mycsm_05853, Mycsm_06813.
* D-Glucose 1-phosphate <=> UDP-glucose. UTP + D-Glucose 1-phosphate <=> Diphosphate + UDP-glucose (R00289, EC 2.7.7.9). Catalysed by UTP--glucose-1-phosphate uridylyltransferase: Mycsm_05251, Mycsm_06532.
* UDP-glucose <=> UDP-glucuronate. UDP-glucose + H2O + 2 NAD+ <=> UDP-glucuronate + 2 NADH + 2 H+ (R00286, EC 1.1.1.22). Catalysed by UDPglucose 6-dehydrogenase: Mycsm_00325.
* O-Phospho-L-serine <=> L-Serine. O-Phospho-L-serine + H2O <=> L-Serine + Orthophosphate (R00582, EC 3.1.3.3). Catalysed by phosphoserine phosphatase: Mycsm_02186.
* Ethanol <=> Acetaldehyde. Ethanol + NADP+ <=> Acetaldehyde + NADPH + H+ (R00746, EC 1.1.1.2). Catalysed by alcohol dehydrogenase (NADP+): Mycsm_02182.
* Ethanol <=> Acetaldehyde. Ethanol + NAD+ <=> Acetaldehyde + NADH + H+ (R00754, EC 1.1.1.1). Catalysed by S-(hydroxymethyl)glutathione dehydrogenase / alcohol dehydrogenase: Mycsm_00104, Mycsm_05684; alcohol dehydrogenase, propanol-preferring: Mycsm_01089, Mycsm_03293.
* D-Fructose 1-phosphate <=> Glycerone phosphate. D-Fructose 1-phosphate <=> Glycerone phosphate + D-Glyceraldehyde (R02568, EC 4.1.2.13). Catalysed by fructose-bisphosphate aldolase, class I: Mycsm_03056; fructose-bisphosphate aldolase, class II: Mycsm_00393.
* alpha-D-Glucose <=> beta-D-Glucose (R01602, EC 5.1.3.3). Catalysed by aldose 1-epimerase: Mycsm_00378.
* D-Glucono-1,5-lactone <=> D-Gluconic acid. D-Glucono-1,5-lactone + H2O <=> D-Gluconic acid (R01519, EC 3.1.1.17). Catalysed by gluconolactonase: Mycsm_01793.
* beta-D-Glucose <=> beta-D-Glucose 6-phosphate. ATP + beta-D-Glucose <=> ADP + beta-D-Glucose 6-phosphate (R01600, EC 2.7.1.2). Catalysed by glucokinase: Mycsm_00952.
* beta-D-Glucose <=> beta-D-Glucose 6-phosphate. Polyphosphate + beta-D-Glucose <=> Polyphosphate + beta-D-Glucose 6-phosphate (R02187, EC 2.7.1.63). Catalysed by polyphosphate glucokinase: Mycsm_02599.
* alpha-D-Glucose <=> alpha-D-Glucose 6-phosphate. ATP + alpha-D-Glucose <=> ADP + alpha-D-Glucose 6-phosphate (R01786, EC 2.7.1.2). Catalysed by glucokinase: Mycsm_00952.
* alpha-D-Glucose <=> alpha-D-Glucose 6-phosphate. Polyphosphate + alpha-D-Glucose <=> Polyphosphate + alpha-D-Glucose 6-phosphate (R02189, EC 2.7.1.63). Catalysed by polyphosphate glucokinase: Mycsm_02599.
* D-Glucose 1-phosphate <=> alpha-D-Glucose 6-phosphate (R00959, EC 5.4.2.2). Catalysed by phosphoglucomutase: Mycsm_01732.
* Butanal <=> Butanoyl-CoA. Butanal + CoA + NAD+ <=> Butanoyl-CoA + NADH + H+ (R01172, EC 1.2.1.10). Catalysed by acetaldehyde dehydrogenase: Mycsm_01982, Mycsm_05772.
* myo-Inositol <=> 2,4,6/3,5-Pentahydroxycyclohexanone. myo-Inositol + NAD+ <=> 2,4,6/3,5-Pentahydroxycyclohexanone + NADH + H+ (R01183, EC 1.1.1.18). Catalysed by myo-inositol 2-dehydrogenase / D-chiro-inositol 1-dehydrogenase: Mycsm_04227, Mycsm_04245.
* 2,4,6/3,5-Pentahydroxycyclohexanone <=> 3D-3,5/4-Trihydroxycyclohexane-1,2-dione. 2,4,6/3,5-Pentahydroxycyclohexanone <=> 3D-3,5/4-Trihydroxycyclohexane-1,2-dione + H2O (R02782, EC 4.2.1.44). Catalysed by inosose dehydratase: Mycsm_04228, Mycsm_04244.
* 3D-3,5/4-Trihydroxycyclohexane-1,2-dione <=> 5-Deoxy-D-glucuronate. 3D-3,5/4-Trihydroxycyclohexane-1,2-dione + H2O <=> 5-Deoxy-D-glucuronate (R08603, EC 3.7.1.22). Catalysed by 3D-(3,5/4)-trihydroxycyclohexane-1,2-dione acylhydrolase (decyclizing): Mycsm_04243.
* 5-Deoxy-D-glucuronate <=> 2-Deoxy-5-keto-D-gluconic acid (R08503, EC 5.3.1.30). Catalysed by 5-deoxy-glucuronate isomerase: Mycsm_04242.
* 2-Deoxy-5-keto-D-gluconic acid <=> 2-Deoxy-5-keto-D-gluconic acid 6-phosphate. 2-Deoxy-5-keto-D-gluconic acid + ATP <=> 2-Deoxy-5-keto-D-gluconic acid 6-phosphate + ADP (R05661, EC 2.7.1.92). Catalysed by 5-dehydro-2-deoxygluconokinase: Mycsm_04240.
* Benzoyl phosphate <=> Benzoate. Benzoyl phosphate + H2O <=> Benzoate + Orthophosphate (R01421, EC 3.6.1.7). Catalysed by acylphosphatase: Mycsm_02292.
* Cholesterol <=> Cholest-4-en-3-one. Cholesterol + Oxygen <=> Cholest-4-en-3-one + Hydrogen peroxide (R01459, EC 1.1.3.6). Catalysed by cholesterol oxidase: Mycsm_01128, Mycsm_04230.
* Cholest-4-en-3-one <=> Delta4-Dafachronic acid. Cholest-4-en-3-one + 6 Reduced ferredoxin + 6 H+ + 3 Oxygen <=> Delta4-Dafachronic acid + 6 Oxidized ferredoxin + 4 H2O (R11357, EC 1.14.15.29). Catalysed by cholest-4-en-3-one 26-monooxygenase: Mycsm_03408, Mycsm_05668, Mycsm_05807.
* Delta4-Dafachronic acid <=> (25S)-3-Oxocholest-4-en-26-oyl-CoA. ATP + Delta4-Dafachronic acid + CoA <=> AMP + Diphosphate + (25S)-3-Oxocholest-4-en-26-oyl-CoA (R10770, EC 6.2.1.42). Catalysed by 3-oxocholest-4-en-26-oate---CoA ligase: Mycsm_02113, Mycsm_02128, Mycsm_05748.
* (25S)-3-Oxocholest-4-en-26-oyl-CoA <=> 3-Oxocholest-4,24-dien-26-oyl-CoA. (25S)-3-Oxocholest-4-en-26-oyl-CoA + Acceptor <=> 3-Oxocholest-4,24-dien-26-oyl-CoA + Reduced acceptor (R13463, EC 1.3.99.-). Catalysed by 3-oxocholest-4-en-26-oyl-CoA dehydrogenase alpha subunit: Mycsm_02070, Mycsm_05741; 3-oxocholest-4-en-26-oyl-CoA dehydrogenase beta subunit: Mycsm_02067, Mycsm_05742.
* Cholest-4-en-3-one <=> (25R)-3-Oxocholest-4-en-26-oate. Cholest-4-en-3-one + 6 Reduced [2Fe-2S] ferredoxin + 3 Oxygen <=> (25R)-3-Oxocholest-4-en-26-oate + 6 Oxidized [2Fe-2S] ferredoxin + 4 H2O (R11361, EC 1.14.15.28). Catalysed by cholest-4-en-3-one 26-monooxygenase: Mycsm_05751.
* (25R)-3-Oxocholest-4-en-26-oate <=> (25R)-3-Oxocholest-4-en-26-oyl-CoA. (25R)-3-Oxocholest-4-en-26-oate + ATP + CoA <=> (25R)-3-Oxocholest-4-en-26-oyl-CoA + AMP + Diphosphate (R13461, EC 6.2.1.42). Catalysed by 3-oxocholest-4-en-26-oate---CoA ligase: Mycsm_02113, Mycsm_02128, Mycsm_05748.
* Pyridoxine <=> Pyridoxal. Pyridoxine + NADP+ <=> Pyridoxal + NADPH + H+ (R01708, EC 1.1.1.65). Catalysed by pyridoxine 4-dehydrogenase: Mycsm_02698, Mycsm_06020.
* Pyridoxamine <=> Pyridoxal. Pyridoxamine + H2O + Oxygen <=> Pyridoxal + Ammonia + Hydrogen peroxide (R01710, EC 1.4.3.5). Catalysed by pyridoxamine 5'-phosphate oxidase: Mycsm_05441.
* Pyridoxine <=> Pyridoxal. Pyridoxine + Oxygen <=> Pyridoxal + Hydrogen peroxide (R01711, EC 1.4.3.5). Catalysed by pyridoxamine 5'-phosphate oxidase: Mycsm_05441.
* L-Homoserine <=> O-Phospho-L-homoserine. ATP + L-Homoserine <=> ADP + O-Phospho-L-homoserine (R01771, EC 2.7.1.39). Catalysed by homoserine kinase: Mycsm_04727.
* O-Phospho-L-homoserine <=> L-Threonine. O-Phospho-L-homoserine + H2O <=> L-Threonine + Orthophosphate (R01466, EC 4.2.3.1). Catalysed by threonine synthase: Mycsm_04728.
* L-Threonine <=> Glycine. L-Threonine <=> Glycine + Acetaldehyde (R00751, EC 4.1.2.48). Catalysed by threonine aldolase: Mycsm_06079.
* L-Homoserine <=> L-Aspartate 4-semialdehyde. L-Homoserine + NAD+ <=> L-Aspartate 4-semialdehyde + NADH + H+ (R01773, EC 1.1.1.3). Catalysed by homoserine dehydrogenase: Mycsm_04729.
* L-Homoserine <=> L-Aspartate 4-semialdehyde. L-Homoserine + NADP+ <=> L-Aspartate 4-semialdehyde + NADPH + H+ (R01775, EC 1.1.1.3). Catalysed by homoserine dehydrogenase: Mycsm_04729.
* L-Homoserine <=> O-Succinyl-L-homoserine. Succinyl-CoA + L-Homoserine <=> CoA + O-Succinyl-L-homoserine (R01777, EC 2.3.1.46). Catalysed by homoserine O-acetyltransferase/O-succinyltransferase: Mycsm_00819, Mycsm_01185.
* Androstenedione <=> Androsta-1,4-diene-3,17-dione. Androstenedione + Acceptor <=> Androsta-1,4-diene-3,17-dione + Reduced acceptor (R09884, EC 1.3.99.4). Catalysed by 3-oxosteroid 1-dehydrogenase: Mycsm_03156, Mycsm_04177, Mycsm_04180, Mycsm_04567, Mycsm_05774.
* Androsta-1,4-diene-3,17-dione <=> 9alpha-Hydroxyandrosta-1,4-diene-3,17-dione. Androsta-1,4-diene-3,17-dione + 2 Reduced ferredoxin + 2 H+ + Oxygen <=> 9alpha-Hydroxyandrosta-1,4-diene-3,17-dione + 2 Oxidized ferredoxin + H2O (R09860, EC 1.14.15.30). Catalysed by 3-ketosteroid 9alpha-monooxygenase subunit A: Mycsm_04176, Mycsm_05671, Mycsm_05761; 3-ketosteroid 9alpha-monooxygenase subunit B: Mycsm_04590, Mycsm_05841.
* 3-Hydroxy-9,10-secoandrosta-1,3,5(10)-triene-9,17-dione <=> 3,4-Dihydroxy-9,10-secoandrosta-1,3,5(10)-triene-9,17-dione. 3-Hydroxy-9,10-secoandrosta-1,3,5(10)-triene-9,17-dione + Reduced FMN + Oxygen <=> 3,4-Dihydroxy-9,10-secoandrosta-1,3,5(10)-triene-9,17-dione + FMN + H2O (R09819, EC 1.14.14.12). Catalysed by 3-hydroxy-9,10-secoandrosta-1,3,5(10)-triene-9,17-dione monooxygenase: Mycsm_04158, Mycsm_05840.
* 3,4-Dihydroxy-9,10-secoandrosta-1,3,5(10)-triene-9,17-dione <=> 3-Hydroxy-5,9,17-trioxo-4,5:9,10-disecoandrosta-1(10),2-dien-4-oate. 3,4-Dihydroxy-9,10-secoandrosta-1,3,5(10)-triene-9,17-dione + Oxygen <=> 3-Hydroxy-5,9,17-trioxo-4,5:9,10-disecoandrosta-1(10),2-dien-4-oate (R04597, EC 1.13.11.25). Catalysed by 3,4-dihydroxy-9,10-secoandrosta-1,3,5(10)-triene-9,17-dione 4,5-dioxygenase: Mycsm_04159, Mycsm_05838.
* Links 3-Hydroxy-5,9,17-trioxo-4,5:9,10-disecoandrosta-1(10),2-dien-4-oate and 3-[(3aS,4S,7aS)-7a-Methyl-1,5-dioxo-octahydro-1H-inden-4-yl]propanoate. 3-Hydroxy-5,9,17-trioxo-4,5:9,10-disecoandrosta-1(10),2-dien-4-oate + H2O <=> 3-[(3aS,4S,7aS)-7a-Methyl-1,5-dioxo-octahydro-1H-inden-4-yl]propanoate + (2Z,4Z)-2-Hydroxyhexa-2,4-dienoate (R09883, EC 3.7.1.17). Catalysed by 4,5:9,10-diseco-3-hydroxy-5,9,17-trioxoandrosta-1(10),2-diene-4-oate hydrolase: Mycsm_01915, Mycsm_01992, Mycsm_05839.
* 3-[(3aS,4S,7aS)-7a-Methyl-1,5-dioxo-octahydro-1H-inden-4-yl]propanoate <=> 3-[(3aS,4S,7aS)-7a-Methyl-1,5-dioxo-octahydro-1H-inden-4-yl]propanoyl-CoA. ATP + 3-[(3aS,4S,7aS)-7a-Methyl-1,5-dioxo-octahydro-1H-inden-4-yl]propanoate + CoA <=> AMP + Diphosphate + 3-[(3aS,4S,7aS)-7a-Methyl-1,5-dioxo-octahydro-1H-inden-4-yl]propanoyl-CoA (R10769, EC 6.2.1.41). Catalysed by HIP---CoA ligase: Mycsm_04438, Mycsm_05824.
* (4R,7R)-4-Isopropenyl-7-methyl-2-oxo-oxepanone <=> (3R)-6-Hydroxy-3-isopropenyl-heptanoate. (4R,7R)-4-Isopropenyl-7-methyl-2-oxo-oxepanone + H2O <=> (3R)-6-Hydroxy-3-isopropenyl-heptanoate (R06390, EC 3.1.1.83). Catalysed by epsilon-lactone hydrolase: Mycsm_01144, Mycsm_06641.
* Cyclohexanone <=> epsilon-Caprolactone. Cyclohexanone + Oxygen + NADPH + H+ <=> epsilon-Caprolactone + NADP+ + H2O (R02231, EC 1.14.13.22). Catalysed by cyclohexanone monooxygenase: Mycsm_02390, Mycsm_05176, Mycsm_05379.
